Starch and sucrose metabolism in Limosilactobacillus reuteri
Subsystem of Lactobacillus reuteri strain 117w (Tjmoutinho/Lactobacillus), a genome-scale metabolic model of Limosilactobacillus reuteri. It holds 6 reactions and 5 genes.
The model file names no subsystems; reactions are grouped by the subsystem or pathway that their identifiers have in BiGG, VMH, KEGG or MetaCyc, so a group may be only a fragment of its pathway.

reaction | equation | compartment | EC | gene rule | PMID
rxn01966_c: alpha,alpha-Trehalose:orthophosphate beta-D-glucosyltransferase | Phosphate + TRHL <=> D-Glucose + beta-D-Glucose 1-phosphate | cytosol | 2.4.1.64 | 1598_._323_._peg_._874 | -
rxn01132_c: Maltose:phosphate 1-beta-D-glucosyltransferase | Phosphate + Maltose <=> D-Glucose + beta-D-Glucose 1-phosphate | cytosol | 2.4.1.8 | 1598_._323_._peg_._874 | -
rxn05746_c: Maltodextrin glucosidase (maltotriose) | H2O + Amylotriose <=> D-Glucose + Maltose | cytosol | 2.4.1.8, 3.2.1.20 | 1598_._323_._peg_._908 | -
rxn00022_c: maltose glucohydrolase | H2O + Maltose => 2 D-Glucose | cytosol | 3.2.1.20 | 1598_._323_._peg_._908 or 1598_._323_._peg_._545 | -
rxn01967_c: beta-D-Glucose 1-phosphate 1,6-phosphomutase | beta-D-Glucose 1-phosphate <=> beta-D-Glucose 6-phosphate | cytosol | 5.4.2.6 | 1598_._323_._peg_._873 or 1598_._323_._peg_._873 | -
rxn00577_c: sucrose:phosphate alpha-D-glucosyltransferase | Phosphate + Sucrose <=> D-Fructose + Glucose-1-phosphate | cytosol | 2.4.1.7 | 1598_._323_._peg_._13 | -

Genes: 1598_._323_._peg_._908, 1598_._323_._peg_._545, 1598_._323_._peg_._874, 1598_._323_._peg_._873, 1598_._323_._peg_._13